Transport, Outer Membrane Porin in Megasphaera elsdenii 14 14
Subsystem of EMBL GEMs Megasphaera elsdenii 14 14, a genome-scale metabolic model of Megasphaera elsdenii 14 14. It holds 33 reactions and 2 genes.
The model file names no subsystems; reactions are grouped by the subsystem or pathway that their identifiers have in BiGG, VMH, KEGG or MetaCyc, so a group may be only a fragment of its pathway.

1. LalaDgluMdap (tripeptide) transport via diffusion (extracellular to periplasm) (3PEPTtex)
   L-alanine-D-glutamate-meso-2,6-diaminoheptanedioate [extracellular space] <=> L-alanine-D-glutamate-meso-2,6-diaminoheptanedioate [periplasm]

2. LalaDgluMdapDala (pentapeptide) transport via diffusion (extracellular to periplasm) (4PEPTtex)
   L-alanine-D-glutamate-meso-2,6-diaminoheptanedioate-D-alanine [extracellular space] <=> L-alanine-D-glutamate-meso-2,6-diaminoheptanedioate-D-alanine [periplasm]

3. Adenine transport via diffusion (extracellular to periplasm) (ADEtex)
   Adenine [extracellular space] <=> Adenine [periplasm]

4. L-alanine transport via diffusion (extracellular to periplasm) (ALAtex)
   L-Alanine [extracellular space] <=> L-Alanine [periplasm]

5. GlcNAc-anhMurNAc transport via diffusion (extracellular to periplasm) (ANHGMtex)
   N-Acetyl-D-glucosamine(anhydrous)N-Acetylmuramic acid [extracellular space] <=> N-Acetyl-D-glucosamine(anhydrous)N-Acetylmuramic acid [periplasm]

6. Beta-alanine transport via diffusion (extracellular to periplasm) (BALAtex)
   Beta-Alanine [extracellular space] <=> Beta-Alanine [periplasm]

7. Cadmium (Cd+2) transport via diffusion (extracellular to periplasm) (CD2tex)
   Cadmium [extracellular space] <=> Cadmium [periplasm]

8. Chloride (Cl-1) transport via diffusion (extracellular to periplasm) (CLtex)
   Chloride [extracellular space] <=> Chloride [periplasm]

9. Copper (Cu+2) transport via diffusion (extracellular to periplasm) (CU2tex)
   Cu2+ [extracellular space] <=> Cu2+ [periplasm]

10. L-cysteine transport via diffusion (extracellular to periplasm) (CYStex)
   L-Cysteine [extracellular space] <=> L-Cysteine [periplasm]

11. D-arabinose transport via diffusion (extracellular to periplasm) (DARBtex)
   D Arabinose [extracellular space] <=> D Arabinose [periplasm]
   Genes: WP_022497897.1

12. D-serine transport via diffusion (extracellular to periplasm) (DSERtex)
   D-Serine [extracellular space] <=> D-Serine [periplasm]

13. D-fructose transport via diffusion (extracellular to periplasm) (FRUtex)
   D-Fructose [extracellular space] <=> D-Fructose [periplasm]

14. Glycero-3-phosphoethanolamine transport via diffusion (extracellular to periplasm) (G3PEtex)
   Sn-Glycero-3-phosphoethanolamine [extracellular space] <=> Sn-Glycero-3-phosphoethanolamine [periplasm]

15. Glycerophoglycerol transport via diffusion (extracellular to periplasm) (G3PGtex)
   Glycerophosphoglycerol [extracellular space] <=> Glycerophosphoglycerol [periplasm]

16. D-gluconate transport via diffusion (extracellular to periplasm) (GLCNtex)
   D-Gluconate [extracellular space] <=> D-Gluconate [periplasm]

17. L-glutamine transport via diffusion (extracellular to periplasm) (GLNtex)
   L-Glutamine [extracellular space] <=> L-Glutamine [periplasm]

18. Glycine transport via diffusion (extracellular to periplasm) (GLYtex)
   Glycine [extracellular space] <=> Glycine [periplasm]

19. H2O transport via diffusion (extracellular to periplasm) (H2Otex)
   H2O [extracellular space] <=> H2O [periplasm]
   Genes: WP_014015447.1 (can also be spontaneous)

20. H2s transport via diffusion (extracellular to periplasm) (H2Stex)
   Hydrogen sulfide [extracellular space] <=> Hydrogen sulfide [periplasm]

21. Melibiose transport via diffusion (extracellular to periplasm) (MELIBtex)
   Melibiose [extracellular space] <=> Melibiose [periplasm]

22. Magnesium (Mg+2) transport via diffusion (extracellular to periplasm) (MG2tex)
   Magnesium [extracellular space] <=> Magnesium [periplasm]

23. Molybdate transport via diffusion (extracellular to periplasm) (MOBDtex)
   Molybdate [extracellular space] <=> Molybdate [periplasm]

24. Ammonia transport via diffusion (extracellular to periplasm) (NH4tex)
   Ammonium [extracellular space] <=> Ammonium [periplasm]
   Genes: none (spontaneous)

25. L-phenylalanine transport via diffusion (extracellular to periplasm) (PHEtex)
   L-Phenylalanine [extracellular space] <=> L-Phenylalanine [periplasm]

26. Propionate transport via diffusion (PPAtex)
   Propionate (n-C3:0) [extracellular space] <=> Propionate (n-C3:0) [periplasm]

27. Putrescine transport via diffusion (extracellular to periplasm) (PTRCtex)
   Putrescine [extracellular space] <=> Putrescine [periplasm]

28. Raffinose transport transport via diffusion extracellular to periplasm (RAFFtex)
   Raffinose [extracellular space] <=> Raffinose [periplasm]
   Genes: WP_022497897.1

29. Ribose transport via diffusion (extracellular to periplasm) (RIBtex)
   D-Ribose [extracellular space] <=> D-Ribose [periplasm]

30. Sulfate transport via diffusion (extracellular to periplasm) (SO4tex)
   Sulfate [extracellular space] <=> Sulfate [periplasm]

31. Tetrathionate transport via diffusion extracellular to periplasm (TETtex)
   Tetrathionate [extracellular space] <=> Tetrathionate [periplasm]

32. L-tryptophan transport via diffusion (extracellular to periplasm) (TRPtex)
   L-Tryptophan [extracellular space] <=> L-Tryptophan [periplasm]

33. Uracil transport via diffusion (extracellular to periplasm) (URAtex)
   Uracil [extracellular space] <=> Uracil [periplasm]